AGORA2 Salmonella enterica subsp enterica serovar Agona str 03 O 05: Reactions with no subsystem
Organism: Salmonella enterica subsp enterica serovar Agona str 03 O 05
32 reactions and 22 genes.

reaction | equation | compartment | EC | gene rule | PMID
ATP synthase (four protons for one ATP), periplasmatic | ADP [cytosol] + 4 proton [periplasm] + hydrogenphosphate [cytosol] → ATP [cytosol] + Water [cytosol] + 3 proton [cytosol] | several | - | - | -
cytochrome oxidase bd (ubiquinol-8: 2 protons), periplasmatic | 2 proton [cytosol] + 0.5 O2 [cytosol] + Ubiquinol-8 [cytosol] → Water [cytosol] + 2 proton [periplasm] + Ubiquinone-8 [cytosol] | several | - | - | -
formate dehydrogenase (quinone-8: 2 protons), periplasmatic | Formate [cytosol] + 3 proton [cytosol] + Ubiquinone-8 [cytosol] → Carbon dioxide [cytosol] + 2 proton [periplasm] + Ubiquinol-8 [cytosol] | several | - | - | -
Fe2 NAD oxidoreductase | 2 Fe2+ + proton + Nicotinamide adenine dinucleotide ⇌ 2 Fe3+ + Nicotinamide adenine dinucleotide - reduced | cytosol | - | SA03_RS23145 | -
bio1 | 0.0079397 10-Formyltetrahydrofolate + 0.0079397 2-Demethylmenaquinone 8 + 0.0079397 5-Methyltetrahydrofolate + 0.0079397 acyl carrier protein + 0.0018061 Peptidoglycan polymer (n subunits) + 0.0079397 Adenosylcobalamin + 0.26756 L-alanine + 0.0079397 S-Adenosyl-L-methionine + 0.1934 L-arginine + 0.14833 L-asparagine + 0.14833 L-aspartate + 41.2914 ATP + 0.0079397 calcium(2+) + 0.0079397 Chloride + 0.0085871 cardiolipin (tetraoctadecanoyl, n-C18:0) + 0.0085871 cardiolipin (14-methyl-hexadecanoyl, anteiso-C17) + 0.0085871 cardiolipin (15-methyl-hexadecanoyl, iso-C17) + 0.0079397 Coenzyme A + 0.0079397 Co2+ + 0.025039 core oligosaccharide lipid A + 0.026124 CTP + 0.0079397 Cu2+ + 0.056954 L-cysteine + 0.012872 dATP + 0.014001 dCTP + 0.014001 dGTP + DNA replication + 0.02504 dTDP-L-rhamnose + 0.012872 dTTP + 0.0079397 Flavin adenine dinucleotide oxidized + 0.0079397 Fe2+ + 0.0079397 Fe3+ + 0.261 L-glutamine + 0.261 L-glutamate + 0.40933 Glycine + 0.0079397 Reduced glutathione + 0.042403 GTP + 41.257 proton + 0.081948 L-histidine + 0.27043 L-isoleucine + 0.0079397 potassium + 0.02504 KDO(2)-lipid IV(A) with laurate + 0.34746 L-leucine + 0.3237 L-lysine + 0.1135 L-methionine + 0.0079397 magnesium + 0.0079397 Mn2+ + 0.0079397 Menaquinone 8 + 0.0079397 Nicotinamide adenine dinucleotide + 0.0079397 Nicotinamide adenine dinucleotide phosphate + 0.0085871 phosphatidylethanolamine (dioctadecanoyl, n-C18:0) + 0.0085871 Phosphatidylethanolamine (14-methyl-hexadecanoyl, anteiso-C17) + 0.0085871 Phosphatidylethanolamine (15-methyl-hexadecanoyl, iso-C17) + 0.0085871 Phosphatidylglycerol (dioctadecanoyl, n-C18:0) + 0.0085871 Phosphatidylglycerol (14-methyl-hexadecanoyl, anteiso-C17) + 0.0085871 Phosphatidylglycerol (15-methyl-hexadecanoyl, iso-C17) + 0.17619 L-phenylalanine + 0.0079397 Protoheme + 0.16103 L-proline + Protein biosynthesis + 0.0079397 Putrescine + 0.0079397 Pyridoxal 5-phosphate + 0.0079397 Ubiquinone-8 + 0.0079397 Riboflavin + RNA transcription + 0.21675 L-serine + 0.0079397 Siroheme + 0.0079397 sulfate + 0.0079397 Spermidine + 0.0079397 5,6,7,8-Tetrahydrofolate + 0.0079397 Thiamine diphosphate + 0.18684 L-threonine + 0.054496 L-tryptophan + 0.11104 L-tyrosine + 0.0018061 Undecaprenyl diphosphate + 0.028225 UTP + 0.30772 L-valine + 0.0079397 Zinc → 0.0072242 Peptidoglycan polymer (n-1 subunits) + 41.257 ADP + 0.0079397 apoprotein + Produced biomass + 0.0079397 Cobinamide + 0.0079397 5,6-Dimethylbenzimidazole + 45.354 Water + 41.2491 hydrogenphosphate + 0.18489 Diphosphate | cytosol | - | - | -
flavin reductase (NAD) | proton + Nicotinamide adenine dinucleotide - reduced + Riboflavin → Nicotinamide adenine dinucleotide + Reduced riboflavin | cytosol | 1.5.1.36, 1.5.1.41 | SA03_RS15840 | -
frdo | Reduced ferredoxin + Nicotinamide adenine dinucleotide phosphate → Oxidized ferredoxin + proton + Nicotinamide adenine dinucleotide phosphate - reduced | cytosol | 1.18.1.2 | SA03_RS22345 or WP_000796301.1 | -
hydrogenase (ubiquinone-8: 2 protons), periplasmatic | Hydrogen [cytosol] + 2 proton [cytosol] + Ubiquinone-8 [cytosol] → 2 proton [periplasm] + Ubiquinol-8 [cytosol] | several | - | - | -
NADH dehydrogenase (ubiquinone-8 ) | proton + Nicotinamide adenine dinucleotide - reduced + Ubiquinone-8 → Nicotinamide adenine dinucleotide + Ubiquinol-8 | cytosol | 1.6.5.3 | SA03_RS19930 or WP_000211053.1 | -
NADH dehydrogenase (ubiquinone-8 & 3.5 protons), periplasmatic | 4.5 proton [cytosol] + Nicotinamide adenine dinucleotide - reduced [cytosol] + Ubiquinone-8 [cytosol] → 3.5 proton [periplasm] + Nicotinamide adenine dinucleotide [cytosol] + Ubiquinol-8 [cytosol] | several | - | - | -
Nitrate reductase (Ubiquinol-8), periplasmatic | 2 proton [cytosol] + Nitrate [cytosol] + Ubiquinol-8 [cytosol] → Water [cytosol] + 2 proton [periplasm] + Nitrite [cytosol] + Ubiquinone-8 [cytosol] | several | - | - | -
Cytochrome c nitrite reductase | 6 Ferricytochrome c + 2 Water + Ammonium ⇌ 6 Ferrocytochrome C + 8 proton + Nitrite | cytosol | 1.7.2.2 | SA03_RS24890 | -
Respiratory nitrate reductase, periplasmic (Ubiquinol), periplasmatic | Nitrate [periplasm] + Ubiquinol-8 [cytosol] → Water [periplasm] + Nitrite [periplasm] + Ubiquinone-8 [cytosol] | several | - | - | -
Ammonia-forming cytochrome c nitrite reductase, periplasmic (Menaquinol), periplasmatic | 2 proton [periplasm] + 3 Menaquinol 8 [cytosol] + Nitrite [periplasm] → 2 Water [periplasm] + 3 Menaquinone 8 [cytosol] + Ammonium [periplasm] | several | - | - | -
Hydrogenase (menaquinone8: 2 protons), periplasmatic | Hydrogen [cytosol] + 2 proton [cytosol] + Menaquinone 8 [cytosol] → 2 proton [periplasm] + Menaquinol 8 [cytosol] | several | - | - | -
Cytochrome oxidase, proton pump (Menaquinol), periplasmatic | 4 proton [cytosol] + Menaquinol 8 [cytosol] + 0.5 O2 [cytosol] → Water [cytosol] + 4 proton [periplasm] + Menaquinone 8 [cytosol] | several | - | - | -
NADH dehydrogenase (menaquinone-8 & 0 protons) | proton + Menaquinone 8 + Nicotinamide adenine dinucleotide - reduced → Menaquinol 8 + Nicotinamide adenine dinucleotide | cytosol | 1.6.5.3 | SA03_RS19930 or WP_000211053.1 | -
cytochrome oxidase bd (menaquinol-8: 2 protons), periplasmatic | 2 proton [cytosol] + Menaquinol 8 [cytosol] + 0.5 O2 [cytosol] → Water [cytosol] + 2 proton [periplasm] + Menaquinone 8 [cytosol] | several | - | - | -
Dimethyl sulfoxide reductase (Menaquinol 8) | Dimethyl sulfoxide + Menaquinol 8 → Dimethyl sulfide + Water + Menaquinone 8 | cytosol | 1.8.5.3 | (SA03_RS24775 or SA03_RS11980) and (SA03_RS11985 or SA03_RS27565 or SA03_RS24770) and (SA03_RS18850 or SA03_RS24780 or SA03_RS11975) | -
Dimethyl sulfoxide reductase (Menaquinol), periplasmatic | Dimethyl sulfoxide [periplasm] + Menaquinol 8 [cytosol] → Dimethyl sulfide [periplasm] + Water [periplasm] + Menaquinone 8 [cytosol] | several | - | - | -
Nitrate reductase (Menaquinol-8), periplasmatic | 2 proton [cytosol] + Menaquinol 8 [cytosol] + Nitrate [cytosol] → Water [cytosol] + 2 proton [periplasm] + Menaquinone 8 [cytosol] + Nitrite [cytosol] | several | - | - | -
Respiratory nitrate reductase, periplasmic (Menaquinol), periplasmatic | Menaquinol 8 [cytosol] + Nitrate [periplasm] → Water [periplasm] + Menaquinone 8 [cytosol] + Nitrite [periplasm] | several | - | - | -
Ammonia-forming cytochrome c nitrite reductase, periplasmic (Ubiquinol), periplasmatic | 2 proton [periplasm] + Nitrite [periplasm] + 3 Ubiquinol-8 [cytosol] → 2 Water [periplasm] + Ammonium [periplasm] + 3 Ubiquinone-8 [cytosol] | several | - | - | -
Trimethylamine N-oxide reductase (menaquinol 8) | proton + Menaquinol 8 + Trimethylamine N-oxide → Water + Menaquinone 8 + trimethylamine | cytosol | 1.6.6.9 | (SA03_RS11980 or SA03_RS24775) and (SA03_RS11985 or SA03_RS27565 or SA03_RS24770) and (SA03_RS18850 or SA03_RS11975 or SA03_RS24780) | -
Trimethylamine N-oxide reductase menaquinol 8 (extracellular) irreversible, periplasmatic | proton [periplasm] + Menaquinol 8 [cytosol] + Trimethylamine N-oxide [periplasm] → Water [periplasm] + Menaquinone 8 [cytosol] + trimethylamine [periplasm] | several | - | - | -
Trimethylamine N-oxide reductase demethylmenaquinol 8 (extracellular), periplasmatic | 2-Demethylmenaquinol 8 [cytosol] + proton [periplasm] + Trimethylamine N-oxide [periplasm] ⇌ 2-Demethylmenaquinone 8 [cytosol] + Water [periplasm] + trimethylamine [periplasm] | several | - | - | -
Hydrogenase (Demethylmenaquinone-8: 2 protons) | 2-Demethylmenaquinone 8 + Hydrogen → 2-Demethylmenaquinol 8 | cytosol | 1.12.99.6 | (SA03_RS17075 or SA03_RS13435 or SA03_RS24175) and (SA03_RS24160 or SA03_RS17070 or SA03_RS13430) | -
Dimethyl sulfoxide reductase (Demethylmenaquinol 8) | 2-Demethylmenaquinol 8 + Dimethyl sulfoxide → 2-Demethylmenaquinone 8 + Dimethyl sulfide + Water | cytosol | 1.8.5.3 | (SA03_RS18850 or SA03_RS24780 or SA03_RS11975) and (SA03_RS11980 or SA03_RS24775) and (SA03_RS11985 or SA03_RS27565 or SA03_RS24770) | -
NADH dehydrogenase (demethylmenaquinone-8 & 0 protons) | 2-Demethylmenaquinone 8 + proton + Nicotinamide adenine dinucleotide - reduced → 2-Demethylmenaquinol 8 + Nicotinamide adenine dinucleotide | cytosol | 1.6.5.3 | WP_000211053.1 or SA03_RS19930 | -
Dimethyl sulfoxide reductase (2-demethylmenaquinone), periplasmatic | 2-Demethylmenaquinol 8 [cytosol] + Dimethyl sulfoxide [periplasm] → 2-Demethylmenaquinone 8 [cytosol] + Dimethyl sulfide [periplasm] + Water [periplasm] | several | - | - | -
Trimethylamine N-oxide reductase (demethylmenaquinol 8) | 2-Demethylmenaquinol 8 + proton + Trimethylamine N-oxide → 2-Demethylmenaquinone 8 + Water + trimethylamine | cytosol | 1.6.6.9 | (SA03_RS24775 or SA03_RS11980) and (SA03_RS24770 or SA03_RS27565 or SA03_RS11985) and (SA03_RS18850 or SA03_RS24780 or SA03_RS11975) | -
sn-glycerol 3-phosphate:quinone oxidoreductase | Glycerol 3-phosphate + Chinone ⇌ Dihydroxyacetone phosphate + Hydroquinone | cytosol | - | WP_000448178.1 | -